Valine, leucine, and isoleucine metabolism in Bacillus megaterium DSM319
Subsystem of AGORA 1.03 Bacillus megaterium DSM319, a genome-scale metabolic model of Bacillus megaterium DSM319. It holds 44 reactions and 47 genes.

1. dihydroxy-acid dehydratase (2,3-dihydroxy-3-methylbutanoate), EC 4.2.1.9
   (R)-2,3-Dihydroxy-3-methylbutanoate => 3-methyl-2-oxobutanoate + H2O  (cytosol)
   Genes: 592022.4.peg.2457

2. Branched-chain alpha-keto acid dehydrogenase, E1 component, beta subunit (EC 1.2.4.4)
   3-methyl-2-oxobutanoate + H+ + Thiamine diphosphate => 2-Methyl-1-hydroxypropyl-TPP + CO2  (cytosol)
   Genes: g.2568.peg.3012 and g.2568.peg.3372

3. LPAMMPT
   2-Methyl-1-hydroxypropyl-TPP + lipoamide <=> S-(2-Methylpropanoyl)-dihydrolipoamide + Thiamine diphosphate  (cytosol)
   Genes: g.2568.peg.3012 and g.2568.peg.3372

4. 2-methylpropanoyl-coa[c]:enzyme N6-(dihydrolipoyl)lysine
   dihydrolipoamide + isobutyryl-CoA(4-) <=> S-(2-Methylpropanoyl)-dihydrolipoamide + CoA  (cytosol)
   Genes: g.2568.peg.3187

5. 3 methyl 2 oxopentanoate decarboxylase
   3-methyl-2-oxopentanoate + H+ + Thiamine diphosphate => 2-Methyl-1-hydroxybutyl-TPP + CO2  (cytosol)
   Genes: g.2568.peg.3372 and g.2568.peg.3012

6. LPAMMBT2
   2-Methyl-1-hydroxybutyl-TPP + lipoamide <=> S-(2-Methylbutanoyl)-dihydrolipoamide + Thiamine diphosphate  (cytosol)
   Genes: g.2568.peg.3372 and g.2568.peg.3012

7. (S)-2-methylbutanoyl-CoA:enzyme N6-(dihydrolipoyl)lysine S-(2-methylbutanoyl)transferase
   2-methylbutanoyl-CoA(4-) + dihydrolipoamide <=> S-(2-Methylbutanoyl)-dihydrolipoamide + CoA  (cytosol)
   Genes: g.2568.peg.3187

8. 3-methylbutanoyl-CoA:enzyme N6-(dihydrolipoyl)lysine
   dihydrolipoamide + Isovaleryl-CoA <=> S-(2-Methylbutanoyl)-dihydrolipoamide + CoA  (cytosol)
   Genes: g.2568.peg.3187

9. 4-methyl-2-oxopentanoate decarboxylase
   4-methyl-2-oxopentanoate + H+ + Thiamine diphosphate => 3-Methyl-1-hydroxybutyl-TPP + CO2  (cytosol)
   Genes: g.2568.peg.3372 and g.2568.peg.3012

10. LPAMMBT
   3-Methyl-1-hydroxybutyl-TPP + lipoamide <=> S-(3-Methylbutanoyl)-dihydrolipoamide + Thiamine diphosphate  (cytosol)
   Genes: g.2568.peg.3012 and g.2568.peg.3372

11. (S)-2-Aceto-2-hydroxybutanoate pyruvate-lyase (carboxylating)
   2-Oxobutanoate + Hydroxy ethyl Thiamin diphosphate <=> (S)-2-Aceto-2-hydroxybutanoate + Thiamine diphosphate  (cytosol)
   Genes: 592022.4.peg.4683 or 592022.4.peg.4684 or 592022.4.peg.705

12. (S)-2-Aceto-2-hydroxybutanoate isomerase
   (S)-2-Aceto-2-hydroxybutanoate <=> (R)-3-Hydroxy-3-methyl-2-oxopentanoate  (cytosol)
   Genes: g.2568.peg.4689 or g.2568.peg.4689

13. (R)-2,3-Dihydroxy-3-methylpentanoate:NADP+ oxidoreductase
   (R)-2,3-Dihydroxy-3-methylpentanoate + NADP+ <=> (R)-3-Hydroxy-3-methyl-2-oxopentanoate + H+ + NADPH  (cytosol)
   Genes: g.2568.peg.4689 or g.2568.peg.4689

14. ketol-acid reductoisomerase (2-Acetolactate), EC 1.1.1.86
   (S)-2-Aceto-2-hydroxybutanoate + H+ + NADPH <=> (R)-2,3-Dihydroxy-3-methylpentanoate + NADP+  (cytosol)
   Genes: 592022.4.peg.4682

15. Dihydroxy-acid dehydratase (2,3-dihydroxy-3-methylpentanoate), EC 4.2.1.9
   (R)-2,3-Dihydroxy-3-methylpentanoate => 3-methyl-2-oxopentanoate + H2O  (cytosol)
   Genes: 592022.4.peg.2457

16. Isoleucine Transaminase, EC 2.6.1.42
   2-Oxoglutarate + L-isoleucine <=> 3-methyl-2-oxopentanoate + L-glutamate(1-)  (cytosol)
   Genes: 592022.4.peg.2463

17. ile-L[c]:nad[c]+ oxidoreductase(deaminating)
   H2O + L-isoleucine + NAD+ <=> 3-methyl-2-oxopentanoate + H+ + NADH + Ammonium  (cytosol)
   Genes: 592022.4.peg.4426

18. 2-oxoisovalerate dehydrogenase (acylating; 3-methyl-2-oxopentanoate), EC 1.2.1, 1.2.1.25
   3-methyl-2-oxopentanoate + CoA + NAD+ => 2-methylbutanoyl-CoA(4-) + CO2 + NADH  (cytosol)

19. (S)-2-methylbutanoyl-CoA:oxygen 2,3-oxidoreductase, EC 1.3.99.2
   2 2-methylbutanoyl-CoA(4-) + O2 => 2 2-methylcrotonoyl-CoA(4-) + 2 H2O  (cytosol)
   Genes: g.2568.peg.1096 or g.2568.peg.4290 or g.2568.peg.3312 or g.2568.peg.4654 or g.2568.peg.5136 or g.2568.peg.2407 or g.2568.peg.2614 or g.2568.peg.4280

20. Leucine Transaminase, EC 2.6.1.42, 2.6.1.6, 2.6.1.67
   2-Oxoglutarate + L-leucine <=> 4-methyl-2-oxopentanoate + L-glutamate(1-)  (cytosol)
   Genes: 592022.4.peg.2463

21. L-leucine:NAD+ oxidoreductase(deaminating), EC 1.4.1.9
   H2O + L-leucine + NAD+ <=> 4-methyl-2-oxopentanoate + H+ + NADH + Ammonium  (cytosol)
   Genes: 592022.4.peg.4426

22. 2-oxoisovalerate dehydrogenase (acylating; 4-methyl-2-oxopentaoate), EC 1.2.1, 1.2.1.25
   4-methyl-2-oxopentanoate + CoA + NAD+ <=> CO2 + Isovaleryl-CoA + NADH  (cytosol)

23. Valine Transaminase, EC 2.6.1.42, 2.6.1.6
   2-Oxoglutarate + L-valine <=> 3-methyl-2-oxobutanoate + L-glutamate(1-)  (cytosol)
   Genes: 592022.4.peg.2463

24. 3-methyl-2-oxobutanoate synthase
   3-Carboxy-3-hydroxy-4-methylpentanoate + CoA + H+ <=> 3-methyl-2-oxobutanoate + Acetyl-CoA + H2O  (cytosol)
   Genes: 592022.4.peg.4681

25. Valine dehydrogenase (NAD+)
   H2O + NAD+ + L-valine <=> 3-methyl-2-oxobutanoate + H+ + NADH + Ammonium  (cytosol)
   Genes: g.2568.peg.3818

26. 2-oxoisovalerate dehydrogenase (acylating; 3-methyl-2-oxobutanoate), EC 1.2.1.25
   3-methyl-2-oxobutanoate + CoA + NAD+ => CO2 + isobutyryl-CoA(4-) + NADH  (cytosol)

27. acyl-CoA dehydrogenase (Isobutiryl-CoA), EC 1.3.99.2
   2 isobutyryl-CoA(4-) + O2 => 2 2-Methylprop-2-enoyl-CoA + 2 H2O  (cytosol)
   Genes: g.2568.peg.2614 or g.2568.peg.4280 or g.2568.peg.2407 or g.2568.peg.4654 or g.2568.peg.5136 or g.2568.peg.4290 or g.2568.peg.3312 or g.2568.peg.1096

28. Valine-pyruvate aminotransferase, reversible, EC 2.6.1.66
   pyruvate + L-valine <=> 3-methyl-2-oxobutanoate + L-alanine  (cytosol)
   Genes: 592022.4.peg.2304

29. pyruvatethiamin diphosphate acetaldehydetransferase
   H+ + pyruvate + Thiamine diphosphate => CO2 + Hydroxy ethyl Thiamin diphosphate  (cytosol)
   Genes: 592022.4.peg.4683 or 592022.4.peg.4684 or 592022.4.peg.705

30. 2-Acetolactate pyruvate-lyase (carboxylating), EC 2.2.1.6
   (S)-2-Acetolactate + Thiamine diphosphate <=> Hydroxy ethyl Thiamin diphosphate + pyruvate  (cytosol)
   Genes: 592022.4.peg.4683 or 592022.4.peg.4684 or 592022.4.peg.705

31. Lipoamide synthase
   S-Acetyldihydrolipoamide + Thiamine diphosphate => Hydroxy ethyl Thiamin diphosphate + lipoamide  (cytosol)
   Genes: g.2568.peg.299 and g.2568.peg.864

32. 3 hydroxyisobutyrate dehydrogenase
   3-hydroxy-2-methylpropanoate + NAD+ => 2-methyl-3-oxopropanoate + H+ + NADH  (cytosol)
   Genes: g.2568.peg.4076 or g.2568.peg.1887

33. methylmalonate-semialdehyde dehydrogenase, EC 1.2.1.27
   2-methyl-3-oxopropanoate + CoA + NAD+ => CO2 + NADH + Propanoyl-CoA  (cytosol)
   Genes: (g.2568.peg.3242 or g.2568.peg.218 or g.2568.peg.2511) or g.2568.peg.3910

34. 3-isopropylmalate dehydrogenase (EC 1.1.1.85)
   3-Carboxy-2-hydroxy-4-methylpentanoate + NAD+ <=> 3-Carboxy-4-methyl-2-oxopentanoate + H+ + NADH  (cytosol)
   Genes: 592022.4.peg.1527 or 592022.4.peg.4680

35. 2-Oxo-4-methyl-3-carboxypentanoate decarboxylation, EC 1.1.1.85
   3-Carboxy-4-methyl-2-oxopentanoate + H+ => 4-methyl-2-oxopentanoate + CO2  (cytosol)
   Genes: g.2568.peg.7 or g.2568.peg.4500

36. 3-isopropylmalate dehydratase, EC 4.2.1.33
   3-Carboxy-2-hydroxy-4-methylpentanoate <=> 2-Isopropylmaleate + H2O  (cytosol)
   Genes: 592022.4.peg.4678 or 592022.4.peg.4679

37. 2-isopropylmalate hydratase, EC 4.2.1.33
   2-Isopropylmaleate + H2O <=> 3-Carboxy-3-hydroxy-4-methylpentanoate  (cytosol)
   Genes: g.2568.peg.4725 or g.2568.peg.4458 or (g.2568.peg.4458 and g.2568.peg.4725)

38. ketol-acid reductoisomerase (2,3-dihydroxy-3-methylbutanoate), EC 1.1.1.383, 1.1.1.86
   (R)-2,3-Dihydroxy-3-methylbutanoate + NADP+ <=> (S)-2-Acetolactate + H+ + NADPH  (cytosol)
   Genes: 592022.4.peg.4682

39. (S)-2-Acetolactate isomerase
   (S)-2-Acetolactate <=> 2-Oxo-3-hydroxyisovalerate  (cytosol)
   Genes: g.2568.peg.4689

40. ketol-acid reductoisomerase (2,3-dihydroxy-3-methylbutanoate)
   (R)-2,3-Dihydroxy-3-methylbutanoate + NADP+ <=> 2-Oxo-3-hydroxyisovalerate + H+ + NADPH  (cytosol)
   Genes: 592022.4.peg.4682

41. 2-Methylacetyl-CoA thiolase, EC 2.3.1.16, 2.3.1.9
   2-methylacetoacetyl-CoA(4-) + CoA => Acetyl-CoA + Propanoyl-CoA  (cytosol)
   Genes: g.2568.peg.4260 or (g.2568.peg.4043 or g.2568.peg.1446 or g.2568.peg.3535 or g.2568.peg.1464)

42. Methylcrotonyl-CoA carboxylase
   3-methylbut-2-enoyl-CoA(4-) + ATP + Bicarbonate <=> trans-3-methylglutaconyl-CoA(5-) + ADP + H+ + phosphate  (cytosol)
   Genes: g.2568.peg.3493 and unknown gene

43. methylmalonate-semialdehyde dehydrogenase (malonic semialdehyde), EC 1.2.1, 1.2.1.18, 1.2.1.27
   CoA + 3-oxopropanoate + NAD+ => Acetyl-CoA + CO2 + NADH  (cytosol)
   Genes: (g.2568.peg.3242 or g.2568.peg.218 or g.2568.peg.2511) or g.2568.peg.3910

44. 3-oxoacid CoA-transferase (Succinyl-CoA: acetoacetate), EC 2.8.3.5
   acetoacetate + Succinyl-CoA => Acetoacetyl-CoA + Succinate  (cytosol)
   Genes: g.2568.peg.3250 or (g.2568.peg.1900 or g.2568.peg.3173)

Genes: g.2568.peg.4689, g.2568.peg.3187, g.2568.peg.3012, g.2568.peg.3372, 592022.4.peg.4681, 592022.4.peg.4683, 592022.4.peg.4684, 592022.4.peg.705, g.2568.peg.1096, g.2568.peg.4290, g.2568.peg.3312, g.2568.peg.4654, g.2568.peg.5136, g.2568.peg.2407, g.2568.peg.2614, g.2568.peg.4280, 592022.4.peg.2457, g.2568.peg.4076, g.2568.peg.1887, 592022.4.peg.2463, 592022.4.peg.1527, 592022.4.peg.4680, 592022.4.peg.4678, 592022.4.peg.4679, g.2568.peg.4725, g.2568.peg.4458, 592022.4.peg.4682, 592022.4.peg.4426, g.2568.peg.299, g.2568.peg.864, g.2568.peg.3818, g.2568.peg.4260, g.2568.peg.4043, g.2568.peg.1446, g.2568.peg.3535, g.2568.peg.1464, g.2568.peg.3493, g.2568.peg.3242, g.2568.peg.218, g.2568.peg.2511, g.2568.peg.3910, g.2568.peg.3250, g.2568.peg.1900, g.2568.peg.3173, g.2568.peg.7, g.2568.peg.4500, 592022.4.peg.2304